One subsystem of AGORA2 Staphylococcus aureus M0871, a genome-scale metabolic model of Staphylococcus aureus M0871, version 2.01: 33 reactions and 26 genes.

1. (S)-2-methylbutanoyl-CoA:enzyme N6-(dihydrolipoyl)lysine S-(2-methylbutanoyl)transferase, EC 2.3.1.168
   2-methylbutanoyl-CoA(4-) + dihydrolipoamide <-> S-(2-Methylbutanoyl)-dihydrolipoamide + CoA  (cytosol)
   Genes: B465_RS10930
   MetaNetX MNXR80058

2. 3-methylbutanoyl-CoA:enzyme N6-(dihydrolipoyl)lysine, EC 2.3.1.168
   dihydrolipoamide + Isovaleryl-CoA <-> S-(2-Methylbutanoyl)-dihydrolipoamide + CoA  (cytosol)
   Genes: B465_RS10930
   MetaNetX MNXR80105

3. LPAMMBT2, EC 1.2.4.4
   2-Methyl-1-hydroxybutyl-TPP + lipoamide <-> S-(2-Methylbutanoyl)-dihydrolipoamide + Thiamine diphosphate  (cytosol)
   Genes: B465_RS10940 and B465_RS10935
   MetaNetX MNXR80309

4. Branched-chain alpha-keto acid dehydrogenase, E1 component, beta subunit (EC 1.2.4.4)
   3-methyl-2-oxobutanoate + H+ + Thiamine diphosphate -> 2-Methyl-1-hydroxypropyl-TPP + CO2  (cytosol)
   Genes: B465_RS10940 and B465_RS10935
   MetaNetX MNXR75110

5. LPAMMPT, EC 1.2.4.4
   2-Methyl-1-hydroxypropyl-TPP + lipoamide <-> S-(2-Methylpropanoyl)-dihydrolipoamide + Thiamine diphosphate  (cytosol)
   Genes: B465_RS10940 and B465_RS10935
   MetaNetX MNXR80306

6. 2-methylpropanoyl-coa[c]:enzyme N6-(dihydrolipoyl)lysine, EC 2.3.1.168
   dihydrolipoamide + isobutyryl-CoA(4-) <-> S-(2-Methylpropanoyl)-dihydrolipoamide + CoA  (cytosol)
   Genes: B465_RS10930
   MetaNetX MNXR79575

7. 3 methyl 2 oxopentanoate decarboxylase, EC 1.2.4.4
   3-methyl-2-oxopentanoate + H+ + Thiamine diphosphate -> 2-Methyl-1-hydroxybutyl-TPP + CO2  (cytosol)
   Genes: B465_RS10935 and B465_RS10940
   MetaNetX MNXR80308

8. 4-methyl-2-oxopentanoate decarboxylase, EC 1.2.4.4
   4-methyl-2-oxopentanoate + H+ + Thiamine diphosphate -> 3-Methyl-1-hydroxybutyl-TPP + CO2  (cytosol)
   Genes: B465_RS10935 and B465_RS10940
   MetaNetX MNXR75112

9. LPAMMBT, EC 1.2.4.4
   3-Methyl-1-hydroxybutyl-TPP + lipoamide <-> S-(3-Methylbutanoyl)-dihydrolipoamide + Thiamine diphosphate  (cytosol)
   Genes: B465_RS10940 and B465_RS10935
   MetaNetX MNXR80307

10. (S)-2-Aceto-2-hydroxybutanoate pyruvate-lyase (carboxylating), EC 2.2.1.6
   2-Oxobutanoate + Hydroxy ethyl Thiamin diphosphate <-> (S)-2-Aceto-2-hydroxybutanoate + Thiamine diphosphate  (cytosol)
   Genes: 1213729.3.1939_6.peg or 1213729.3.1940_7.peg
   MetaNetX MNXR79679

11. (S)-2-Aceto-2-hydroxybutanoate isomerase, EC 1.1.1.86, 5.4.99.3
   (S)-2-Aceto-2-hydroxybutanoate <-> (R)-3-Hydroxy-3-methyl-2-oxopentanoate  (cytosol)
   Genes: B465_RS13845
   MetaNetX MNXR76597

12. (R)-2,3-Dihydroxy-3-methylpentanoate:NADP+ oxidoreductase, EC 1.1.1.86
   (R)-2,3-Dihydroxy-3-methylpentanoate + NADP+ <-> (R)-3-Hydroxy-3-methyl-2-oxopentanoate + H+ + NADPH  (cytosol)
   Genes: B465_RS13845
   MetaNetX MNXR83171

13. ketol-acid reductoisomerase (2-Acetolactate), EC 1.1.1.86
   (S)-2-Aceto-2-hydroxybutanoate + H+ + NADPH <-> (R)-2,3-Dihydroxy-3-methylpentanoate + NADP+  (cytosol)
   Genes: 1213729.3.1941.peg

14. Dihydroxy-acid dehydratase (2,3-dihydroxy-3-methylpentanoate), EC 4.2.1.9
   (R)-2,3-Dihydroxy-3-methylpentanoate -> 3-methyl-2-oxopentanoate + H2O  (cytosol)
   Genes: 1213729.3.1938.peg
   MetaNetX MNXR79704

15. Isoleucine Transaminase, EC 2.6.1.42
   2-Oxoglutarate + L-isoleucine <-> 3-methyl-2-oxopentanoate + L-glutamate  (cytosol)
   Genes: 1213729.3.476_18.peg
   Rhea 24804; KEGG R02199; MetaNetX MNXR96228

16. Leucine Transaminase, EC 2.6.1.42, 2.6.1.6, 2.6.1.67
   2-Oxoglutarate + L-leucine <-> 4-methyl-2-oxopentanoate + L-glutamate  (cytosol)
   Genes: 1213729.3.476_18.peg
   Rhea 18324; KEGG R01090; MetaNetX MNXR96229

17. Valine Transaminase, EC 2.6.1.42, 2.6.1.6
   2-Oxoglutarate + L-valine <-> 3-methyl-2-oxobutanoate + L-glutamate  (cytosol)
   Genes: 1213729.3.476_18.peg
   KEGG R01214; MetaNetX MNXR96230

18. 3-methyl-2-oxobutanoate synthase, EC 2.3.3.13, 4.1.3.12
   3-Carboxy-3-hydroxy-4-methylpentanoate + CoA + H+ <-> 3-methyl-2-oxobutanoate + Acetyl-CoA + H2O  (cytosol)
   Genes: 1213729.3.1942.peg
   MetaNetX MNXR3135

19. pyruvatethiamin diphosphate acetaldehydetransferase, EC 2.2.1.6
   H+ + Pyruvate + Thiamine diphosphate -> CO2 + Hydroxy ethyl Thiamin diphosphate  (cytosol)
   Genes: B465_RS04765 or (B465_RS13840 and B465_RS13835) or B465_RS14620 or (B465_RS08695 and B465_RS08690)
   MetaNetX MNXR73600

20. 2-Acetolactate pyruvate-lyase (carboxylating), EC 2.2.1.6
   (S)-2-Acetolactate + Thiamine diphosphate <-> Hydroxy ethyl Thiamin diphosphate + Pyruvate  (cytosol)
   Genes: 1213729.3.1939_6.peg or 1213729.3.1940_7.peg
   MetaNetX MNXR70454

21. Lipoamide synthase, EC 1.2.4.1
   S-Acetyldihydrolipoamide + Thiamine diphosphate -> Hydroxy ethyl Thiamin diphosphate + lipoamide  (cytosol)
   Genes: B465_RS08690 and B465_RS08695
   MetaNetX MNXR79609

22. (S)-2-methylbutanoyl-CoA:oxygen 2,3-oxidoreductase, EC 1.3.8.1
   2 2-methylbutanoyl-CoA(4-) + O2 -> 2 2-methylcrotonoyl-CoA(4-) + 2 H2O  (cytosol)
   Genes: B465_RS04700 or B465_RS14985
   MetaNetX MNXR79601

23. dihydroxy-acid dehydratase (2,3-dihydroxy-3-methylbutanoate), EC 4.2.1.9
   (R)-2,3-Dihydroxy-3-methylbutanoate -> 3-methyl-2-oxobutanoate + H2O  (cytosol)
   Genes: 1213729.3.1938.peg
   MetaNetX MNXR68691

24. 3 hydroxyisobutyrate dehydrogenase, EC 1.1.1.31
   3-hydroxy-2-methylpropanoate + NAD+ -> 2-methyl-3-oxopropanoate + H+ + NADH  (cytosol)
   Genes: B465_RS15290 or B465_RS04975
   MetaNetX MNXR2960

25. (2R,3S)-3-methylmalate:NAD+ oxidoreductase
   D-erythro-3-Methylmalate + NAD+ -> 2-Oxobutanoate + CO2 + NADH  (cytosol)
   Genes: 1213729.3.1943.peg

26. 3-isopropylmalate dehydrogenase (EC 1.1.1.85)
   3-Carboxy-2-hydroxy-4-methylpentanoate + NAD+ <-> 3-Carboxy-4-methyl-2-oxopentanoate + H+ + NADH  (cytosol)
   Genes: 1213729.3.1943.peg
   MetaNetX MNXR3132

27. 2-Oxo-4-methyl-3-carboxypentanoate decarboxylation, EC 1.1.1.85
   3-Carboxy-4-methyl-2-oxopentanoate + H+ -> 4-methyl-2-oxopentanoate + CO2  (cytosol)
   MetaNetX MNXR3962

28. 3-isopropylmalate dehydratase, EC 4.2.1.33
   3-Carboxy-2-hydroxy-4-methylpentanoate <-> 2-Isopropylmaleate + H2O  (cytosol)
   Genes: 1213729.3.1944_15.peg or 1213729.3.1945_16.peg
   MetaNetX MNXR3134

29. 2-isopropylmalate hydratase, EC 4.2.1.33
   2-Isopropylmaleate + H2O <-> 3-Carboxy-3-hydroxy-4-methylpentanoate  (cytosol)
   Genes: 1213729.3.1944_15.peg or 1213729.3.1945_16.peg
   MetaNetX MNXR3133

30. ketol-acid reductoisomerase (2,3-dihydroxy-3-methylbutanoate), EC 1.1.1.86
   (R)-2,3-Dihydroxy-3-methylbutanoate + NADP+ <-> (S)-2-Acetolactate + H+ + NADPH  (cytosol)
   Genes: 1213729.3.1941.peg
   MetaNetX MNXR69294

31. (S)-2-Acetolactate isomerase, EC 5.4.99.3, 1.1.1.86
   (S)-2-Acetolactate <-> 2-Oxo-3-hydroxyisovalerate  (cytosol)
   Genes: 1213729.3.1941.peg
   MetaNetX MNXR74397

32. ketol-acid reductoisomerase (2,3-dihydroxy-3-methylbutanoate), EC 1.1.1.86
   (R)-2,3-Dihydroxy-3-methylbutanoate + NADP+ <-> 2-Oxo-3-hydroxyisovalerate + H+ + NADPH  (cytosol)
   Genes: 1213729.3.1941.peg
   MetaNetX MNXR74267

33. 2-Methylacetyl-CoA thiolase, EC 2.3.1.16
   2-methylacetoacetyl-CoA(4-) + CoA -> Acetyl-CoA + Propanoyl-CoA  (cytosol)
   Genes: B465_RS06605 or B465_RS04970 or B465_RS05565
   MetaNetX MNXR342

Genes: B465_RS13845, B465_RS10930, B465_RS10940, B465_RS10935, 1213729.3.1942.peg, 1213729.3.1939_6.peg, 1213729.3.1940_7.peg, B465_RS04765, B465_RS13840, B465_RS13835, B465_RS14620, B465_RS08695, B465_RS08690, B465_RS04700, B465_RS14985, 1213729.3.1941.peg, 1213729.3.1938.peg, B465_RS15290, B465_RS04975, 1213729.3.476_18.peg, 1213729.3.1943.peg, 1213729.3.1944_15.peg, 1213729.3.1945_16.peg, B465_RS06605, B465_RS04970, B465_RS05565

Subsystem: Valine, leucine, and isoleucine metabolism